Galactose metabolism in Eubacterium sp. CAG:161
Subsystem of 1262881.0 (lanl/friendlyNets), a genome-scale metabolic model of Eubacterium sp. CAG:161. It holds 9 reactions and 11 genes.
The model file names no subsystems; reactions are grouped by the subsystem or pathway that their identifiers have in BiGG, VMH, KEGG or MetaCyc, so a group may be only a fragment of its pathway.

1. ATP:D-tagatose-6-phosphate 1-phosphotransferase (rxn02314_c0), EC 2.7.1.11, 2.7.1.144, 2.7.1.56
   D-Tagatose 6-phosphate + ATP → D-Tagatose 1,6-biphosphate + ADP + H+  (cytosol)
   Genes: CCY68253.1 or CCY68557.1

2. UDPglucose 4-epimerase (rxn00214_c0), EC 5.1.3.2
   UDP-glucose ⇌ UDP-galactose  (cytosol)
   Genes: CCY69350.1

3. UDP-D-galactopyranose furanomutase (rxn00358_c0), EC 5.4.99.9
   UDP-galactose ⇌ UDP-D-galacto-1,4-furanose  (cytosol)
   Genes: CCY70019.1

4. UDPglucose:alpha-D-galactose-1-phosphate uridylyltransferase (rxn00701_c0), EC 2.7.7.12
   UDP-glucose + D-Galactose 1-phosphate ⇌ UDP-galactose + Glucose-1-phosphate  (cytosol)
   Genes: CCY69893.1

5. sucrose glucohydrolase (rxn00575_c0), EC 3.2.1.10, 3.2.1.20, 3.2.1.48
   Sucrose + H2O → D-Glucose + D-Fructose  (cytosol)
   Genes: CCY69318.1

6. Protein-N(pai)-phosphohistidine:sugar N(pai)-phosphotransferase (rxn06934_c0), EC 2.7.1.69
   Dulcose + Protein N-pros-phosphohistidine ⇌ Protein histidine + Galactitol 1-phosphate  (cytosol)
   Genes: CCY69813.1 or CCY68904.1 or CCY69812.1 or CCY68904.1 or CCY68904.1

7. N-Acetyl-D-galactosamine 6-phosphate amidohydrolase (rxn03504_c0), EC 3.5.1.25
   N-Acetyl-D-galactosamine 6-phosphate + H2O ⇌ D-Galactosamine 6-phosphate + Acetate  (cytosol)
   Genes: CCY70782.1

8. ATP:D-galactose 1-phosphotransferase (rxn00808_c0), EC 2.7.1.6
   ATP + Galactose → ADP + H+ + D-Galactose 1-phosphate  (cytosol)
   Genes: CCY69894.1

9. UTP:alpha-D-galactose-1-phosphate uridylyltransferase (rxn00355_c0), EC 2.7.7.10
   D-Galactose 1-phosphate + UTP → PPi + UDP-galactose  (cytosol)
   Genes: CCY69893.1